SRR9219910.asm1 (Gibbons-Lab/2021_microbiome_course_data): Cell Envelope Biosynthesis, Cellulose Metabolism
Organism: an organism or community that the file does not name
3 reactions and 5 genes.
The model file names no subsystems; reactions are grouped by the subsystem or pathway that their identifiers have in BiGG, VMH, KEGG or MetaCyc, so a group may be only a fragment of its pathway.

1. Cellulose synthase  UDP forming (CELLS)
   H2O [cytosol] + 4 UDPglucose [cytosol] -> Cellulose (n=4 repeating units) [periplasm] + 4 H+ [cytosol] + 4 UDP [cytosol]
   Genes: k141_172_64 and k141_172_65 and k141_172_67

2. Endo 1 4 D glucanase cellolose (CELASEpp)
   Cellulose (n=4 repeating units) + H2O -> 2 Cellobiose  (periplasm)
   Genes: k141_172_66

3. Beta glucosidase  periplasmic (BGLApp)
   Cellobiose + H2O -> 2 D-Glucose  (periplasm)
   Genes: k141_110_141

Genes: k141_110_141, k141_172_66, k141_172_64, k141_172_65, k141_172_67